# Metabolic pathways - Enterobacter sp. R4-368 (part 1 of 9)
KEGG pathway enr01100
Organism: Enterobacter sp. R4-368 (Prokaryotes > Bacteria > Enterobacteria > Enterobacter)
Genes are placed on KEGG's reference pathway by orthology. The organism may not use every step.
Class: Pathway map

Fatty acid biosynthesis, elongation (module M00083, complete in this genome):
1. Acetyl-[acyl-carrier protein] + Malonyl-[acyl-carrier protein] <=> Acetoacetyl-[acp]. Acetyl-[acyl-carrier protein] + Malonyl-[acyl-carrier protein] <=> Acetoacetyl-[acp] + CO2 + Acyl-carrier protein (R04355, EC 2.3.1.179, 2.3.1.41). Catalysed by 3-oxoacyl-[acyl-carrier-protein] synthase I: H650_07520; 3-oxoacyl-[acyl-carrier-protein] synthase II: H650_07045, H650_19835, H650_24575.
2. Acetoacetyl-[acp] <=> (3R)-3-Hydroxybutanoyl-[acyl-carrier protein]. (3R)-3-Hydroxybutanoyl-[acyl-carrier protein] + NADP+ <=> Acetoacetyl-[acp] + NADPH + H+ (R04533, EC 1.1.1.100). Catalysed by 3-oxoacyl-[acyl-carrier protein] reductase: H650_07030, H650_21645, H650_23670, H650_24085, H650_24185, fabG (H650_24560).
3. (3R)-3-Hydroxybutanoyl-[acyl-carrier protein] <=> But-2-enoyl-[acyl-carrier protein]. (3R)-3-Hydroxybutanoyl-[acyl-carrier protein] <=> But-2-enoyl-[acyl-carrier protein] + H2O (R04428, EC 4.2.1.59). Catalysed by 3-hydroxyacyl-[acyl-carrier protein] dehydratase / trans-2-decenoyl-[acyl-carrier protein] isomerase: H650_23560; 3-hydroxyacyl-[acyl-carrier-protein] dehydratase: H650_19680.
4. But-2-enoyl-[acyl-carrier protein] <=> Butyryl-[acp]. Butyryl-[acp] + NAD+ <=> But-2-enoyl-[acyl-carrier protein] + NADH + H+ (R04429, EC 1.3.1.9). Catalysed by enoyl-[acyl-carrier protein] reductase I: H650_01995; enoyl-[acyl-carrier protein] reductase / trans-2-enoyl-CoA reductase (NAD+): H650_03745. Alternatively: Butyryl-[acp] + NADP+ <=> But-2-enoyl-[acyl-carrier protein] + NADPH + H+ (R04430, EC 1.3.1.10). Catalysed by enoyl-[acyl-carrier protein] reductase I: H650_01995.
5. Butyryl-[acp] + Malonyl-[acyl-carrier protein] <=> 3-Oxohexanoyl-[acp]. Butyryl-[acp] + Malonyl-[acyl-carrier protein] <=> 3-Oxohexanoyl-[acp] + CO2 + Acyl-carrier protein (R04952, EC 2.3.1.179, 2.3.1.41). Catalysed by 3-oxoacyl-[acyl-carrier-protein] synthase I: H650_07520; 3-oxoacyl-[acyl-carrier-protein] synthase II: H650_07045, H650_19835, H650_24575.
6. 3-Oxohexanoyl-[acp] <=> (3R)-3-Hydroxyhexanoyl-[acyl-carrier protein]. (3R)-3-Hydroxyhexanoyl-[acyl-carrier protein] + NADP+ <=> 3-Oxohexanoyl-[acp] + NADPH + H+ (R04953, EC 1.1.1.100). Catalysed by 3-oxoacyl-[acyl-carrier protein] reductase: H650_07030, H650_21645, H650_23670, H650_24085, H650_24185, fabG.
7. (3R)-3-Hydroxyhexanoyl-[acyl-carrier protein] <=> trans-Hex-2-enoyl-[acp]. (3R)-3-Hydroxyhexanoyl-[acyl-carrier protein] <=> trans-Hex-2-enoyl-[acp] + H2O (R04954, EC 4.2.1.59). Catalysed by 3-hydroxyacyl-[acyl-carrier protein] dehydratase / trans-2-decenoyl-[acyl-carrier protein] isomerase: H650_23560; 3-hydroxyacyl-[acyl-carrier-protein] dehydratase: H650_19680.
8. trans-Hex-2-enoyl-[acp] <=> Hexanoyl-[acp]. Hexanoyl-[acp] + NAD+ <=> trans-Hex-2-enoyl-[acp] + NADH + H+ (R04955, EC 1.3.1.9). Catalysed by enoyl-[acyl-carrier protein] reductase I: H650_01995; enoyl-[acyl-carrier protein] reductase / trans-2-enoyl-CoA reductase (NAD+): H650_03745. Alternatively: Hexanoyl-[acp] + NADP+ <=> trans-Hex-2-enoyl-[acp] + NADPH + H+ (R04956, EC 1.3.1.10). Catalysed by enoyl-[acyl-carrier protein] reductase I: H650_01995.
9. Hexanoyl-[acp] + Malonyl-[acyl-carrier protein] <=> 3-Oxooctanoyl-[acp]. Hexanoyl-[acp] + Malonyl-[acyl-carrier protein] <=> 3-Oxooctanoyl-[acp] + CO2 + Acyl-carrier protein (R04957, EC 2.3.1.179, 2.3.1.41). Catalysed by 3-oxoacyl-[acyl-carrier-protein] synthase I: H650_07520; 3-oxoacyl-[acyl-carrier-protein] synthase II: H650_07045, H650_19835, H650_24575.
10. 3-Oxooctanoyl-[acp] <=> (3R)-3-Hydroxyoctanoyl-[acyl-carrier protein]. (3R)-3-Hydroxyoctanoyl-[acyl-carrier protein] + NADP+ <=> 3-Oxooctanoyl-[acp] + NADPH + H+ (R04536, EC 1.1.1.100). Catalysed by 3-oxoacyl-[acyl-carrier protein] reductase: H650_07030, H650_21645, H650_23670, H650_24085, H650_24185, fabG.
11. (3R)-3-Hydroxyoctanoyl-[acyl-carrier protein] <=> trans-Oct-2-enoyl-[acp]. (3R)-3-Hydroxyoctanoyl-[acyl-carrier protein] <=> trans-Oct-2-enoyl-[acp] + H2O (R04537, EC 4.2.1.59). Catalysed by 3-hydroxyacyl-[acyl-carrier protein] dehydratase / trans-2-decenoyl-[acyl-carrier protein] isomerase: H650_23560; 3-hydroxyacyl-[acyl-carrier-protein] dehydratase: H650_19680.
12. trans-Oct-2-enoyl-[acp] <=> Octanoyl-[acp]. Octanoyl-[acp] + NAD+ <=> trans-Oct-2-enoyl-[acp] + NADH + H+ (R04958, EC 1.3.1.9). Catalysed by enoyl-[acyl-carrier protein] reductase I: H650_01995; enoyl-[acyl-carrier protein] reductase / trans-2-enoyl-CoA reductase (NAD+): H650_03745. Alternatively: Octanoyl-[acp] + NADP+ <=> trans-Oct-2-enoyl-[acp] + NADPH + H+ (R04959, EC 1.3.1.10). Catalysed by enoyl-[acyl-carrier protein] reductase I: H650_01995.
13. Octanoyl-[acp] + Malonyl-[acyl-carrier protein] <=> 3-Oxodecanoyl-[acp]. Octanoyl-[acp] + Malonyl-[acyl-carrier protein] <=> 3-Oxodecanoyl-[acp] + CO2 + Acyl-carrier protein (R04960, EC 2.3.1.179, 2.3.1.41). Catalysed by 3-oxoacyl-[acyl-carrier-protein] synthase I: H650_07520; 3-oxoacyl-[acyl-carrier-protein] synthase II: H650_07045, H650_19835, H650_24575.
14. 3-Oxodecanoyl-[acp] <=> (3R)-3-Hydroxydecanoyl-[acyl-carrier protein]. (3R)-3-Hydroxydecanoyl-[acyl-carrier protein] + NADP+ <=> 3-Oxodecanoyl-[acp] + NADPH (R04534, EC 1.1.1.100). Catalysed by 3-oxoacyl-[acyl-carrier protein] reductase: H650_07030, H650_21645, H650_23670, H650_24085, H650_24185, fabG.
15. (3R)-3-Hydroxydecanoyl-[acyl-carrier protein] <=> trans-Dec-2-enoyl-[acp]. (3R)-3-Hydroxydecanoyl-[acyl-carrier protein] <=> trans-Dec-2-enoyl-[acp] + H2O (R04535, EC 4.2.1.59). Catalysed by 3-hydroxyacyl-[acyl-carrier protein] dehydratase / trans-2-decenoyl-[acyl-carrier protein] isomerase: H650_23560; 3-hydroxyacyl-[acyl-carrier-protein] dehydratase: H650_19680.
16. trans-Dec-2-enoyl-[acp] <=> Decanoyl-[acp]. Decanoyl-[acp] + NAD+ <=> trans-Dec-2-enoyl-[acp] + NADH + H+ (R04961, EC 1.3.1.9). Catalysed by enoyl-[acyl-carrier protein] reductase I: H650_01995; enoyl-[acyl-carrier protein] reductase / trans-2-enoyl-CoA reductase (NAD+): H650_03745. Alternatively: Decanoyl-[acp] + NADP+ <=> trans-Dec-2-enoyl-[acp] + NADPH + H+ (R04962, EC 1.3.1.10). Catalysed by enoyl-[acyl-carrier protein] reductase I: H650_01995.
17. Decanoyl-[acp] + Malonyl-[acyl-carrier protein] <=> 3-Oxododecanoyl-[acp]. Decanoyl-[acp] + Malonyl-[acyl-carrier protein] <=> 3-Oxododecanoyl-[acp] + CO2 + Acyl-carrier protein (R04963, EC 2.3.1.179, 2.3.1.41). Catalysed by 3-oxoacyl-[acyl-carrier-protein] synthase I: H650_07520; 3-oxoacyl-[acyl-carrier-protein] synthase II: H650_07045, H650_19835, H650_24575.
18. 3-Oxododecanoyl-[acp] <=> (3R)-3-Hydroxydodecanoyl-[acyl-carrier protein]. (3R)-3-Hydroxydodecanoyl-[acyl-carrier protein] + NADP+ <=> 3-Oxododecanoyl-[acp] + NADPH + H+ (R04964, EC 1.1.1.100). Catalysed by 3-oxoacyl-[acyl-carrier protein] reductase: H650_07030, H650_21645, H650_23670, H650_24085, H650_24185, fabG.
19. (3R)-3-Hydroxydodecanoyl-[acyl-carrier protein] <=> trans-Dodec-2-enoyl-[acp]. (3R)-3-Hydroxydodecanoyl-[acyl-carrier protein] <=> trans-Dodec-2-enoyl-[acp] + H2O (R04965, EC 4.2.1.59). Catalysed by 3-hydroxyacyl-[acyl-carrier protein] dehydratase / trans-2-decenoyl-[acyl-carrier protein] isomerase: H650_23560; 3-hydroxyacyl-[acyl-carrier-protein] dehydratase: H650_19680.
20. trans-Dodec-2-enoyl-[acp] <=> Dodecanoyl-[acyl-carrier protein]. Dodecanoyl-[acyl-carrier protein] + NAD+ <=> trans-Dodec-2-enoyl-[acp] + NADH + H+ (R04724, EC 1.3.1.9). Catalysed by enoyl-[acyl-carrier protein] reductase I: H650_01995; enoyl-[acyl-carrier protein] reductase / trans-2-enoyl-CoA reductase (NAD+): H650_03745. Alternatively: Dodecanoyl-[acyl-carrier protein] + NADP+ <=> trans-Dodec-2-enoyl-[acp] + NADPH + H+ (R04725, EC 1.3.1.10). Catalysed by enoyl-[acyl-carrier protein] reductase I: H650_01995.
21. Dodecanoyl-[acyl-carrier protein] + Malonyl-[acyl-carrier protein] <=> 3-Oxotetradecanoyl-[acp]. Dodecanoyl-[acyl-carrier protein] + Malonyl-[acyl-carrier protein] <=> 3-Oxotetradecanoyl-[acp] + CO2 + Acyl-carrier protein (R04726, EC 2.3.1.179, 2.3.1.41). Catalysed by 3-oxoacyl-[acyl-carrier-protein] synthase I: H650_07520; 3-oxoacyl-[acyl-carrier-protein] synthase II: H650_07045, H650_19835, H650_24575.
22. 3-Oxotetradecanoyl-[acp] <=> (3R)-3-Hydroxytetradecanoyl-[acyl-carrier protein]. (3R)-3-Hydroxytetradecanoyl-[acyl-carrier protein] + NADP+ <=> 3-Oxotetradecanoyl-[acp] + NADPH + H+ (R04566, EC 1.1.1.100). Catalysed by 3-oxoacyl-[acyl-carrier protein] reductase: H650_07030, H650_21645, H650_23670, H650_24085, H650_24185, fabG.
23. (3R)-3-Hydroxytetradecanoyl-[acyl-carrier protein] <=> trans-Tetradec-2-enoyl-[acp]. (3R)-3-Hydroxytetradecanoyl-[acyl-carrier protein] <=> trans-Tetradec-2-enoyl-[acp] + H2O (R04568, EC 4.2.1.59). Catalysed by 3-hydroxyacyl-[acyl-carrier protein] dehydratase / trans-2-decenoyl-[acyl-carrier protein] isomerase: H650_23560; 3-hydroxyacyl-[acyl-carrier-protein] dehydratase: H650_19680.
24. trans-Tetradec-2-enoyl-[acp] <=> Tetradecanoyl-[acp]. Tetradecanoyl-[acp] + NAD+ <=> trans-Tetradec-2-enoyl-[acp] + NADH + H+ (R04966, EC 1.3.1.9). Catalysed by enoyl-[acyl-carrier protein] reductase I: H650_01995; enoyl-[acyl-carrier protein] reductase / trans-2-enoyl-CoA reductase (NAD+): H650_03745. Alternatively: Tetradecanoyl-[acp] + NADP+ <=> trans-Tetradec-2-enoyl-[acp] + NADPH + H+ (R04967, EC 1.3.1.10). Catalysed by enoyl-[acyl-carrier protein] reductase I: H650_01995.
25. Tetradecanoyl-[acp] + Malonyl-[acyl-carrier protein] <=> 3-Oxohexadecanoyl-[acp]. Tetradecanoyl-[acp] + Malonyl-[acyl-carrier protein] <=> 3-Oxohexadecanoyl-[acp] + CO2 + Acyl-carrier protein (R04968, EC 2.3.1.179, 2.3.1.41). Catalysed by 3-oxoacyl-[acyl-carrier-protein] synthase I: H650_07520; 3-oxoacyl-[acyl-carrier-protein] synthase II: H650_07045, H650_19835, H650_24575.
26. 3-Oxohexadecanoyl-[acp] <=> (3R)-3-Hydroxypalmitoyl-[acyl-carrier protein]. (3R)-3-Hydroxypalmitoyl-[acyl-carrier protein] + NADP+ <=> 3-Oxohexadecanoyl-[acp] + NADPH + H+ (R04543, EC 1.1.1.100). Catalysed by 3-oxoacyl-[acyl-carrier protein] reductase: H650_07030, H650_21645, H650_23670, H650_24085, H650_24185, fabG.
27. (3R)-3-Hydroxypalmitoyl-[acyl-carrier protein] <=> trans-Hexadec-2-enoyl-[acp]. (3R)-3-Hydroxypalmitoyl-[acyl-carrier protein] <=> trans-Hexadec-2-enoyl-[acp] + H2O (R04544, EC 4.2.1.59). Catalysed by 3-hydroxyacyl-[acyl-carrier protein] dehydratase / trans-2-decenoyl-[acyl-carrier protein] isomerase: H650_23560; 3-hydroxyacyl-[acyl-carrier-protein] dehydratase: H650_19680.
28. trans-Hexadec-2-enoyl-[acp] <=> Hexadecanoyl-[acp]. Hexadecanoyl-[acp] + NAD+ <=> trans-Hexadec-2-enoyl-[acp] + NADH + H+ (R04969, EC 1.3.1.9). Catalysed by enoyl-[acyl-carrier protein] reductase I: H650_01995; enoyl-[acyl-carrier protein] reductase / trans-2-enoyl-CoA reductase (NAD+): H650_03745. Alternatively: Hexadecanoyl-[acp] + NADP+ <=> trans-Hexadec-2-enoyl-[acp] + NADPH + H+ (R04970, EC 1.3.1.10). Catalysed by enoyl-[acyl-carrier protein] reductase I: H650_01995.

beta-Oxidation (module M00087, complete in this genome):
1. Palmitoyl-CoA <=> trans-Hexadec-2-enoyl-CoA. Palmitoyl-CoA + FAD <=> trans-Hexadec-2-enoyl-CoA + FADH2 (R01279, EC 1.3.99.-). Catalysed by acyl-CoA dehydrogenase: fadE (H650_20130).
2. trans-Hexadec-2-enoyl-CoA <=> (S)-3-Hydroxyhexadecanoyl-CoA. (S)-3-Hydroxyhexadecanoyl-CoA <=> trans-Hexadec-2-enoyl-CoA + H2O (R04738, EC 4.2.1.17). Catalysed by 3-hydroxyacyl-CoA dehydrogenase / enoyl-CoA hydratase / 3-hydroxybutyryl-CoA epimerase: fadJ (H650_07570); 3-hydroxyacyl-CoA dehydrogenase / enoyl-CoA hydratase / 3-hydroxybutyryl-CoA epimerase / enoyl-CoA isomerase: fadB (H650_16365).
3. (S)-3-Hydroxyhexadecanoyl-CoA <=> 3-Oxopalmitoyl-CoA. (S)-3-Hydroxyhexadecanoyl-CoA + NAD+ <=> 3-Oxopalmitoyl-CoA + NADH + H+ (R04737, EC 1.1.1.35). Catalysed by 3-hydroxyacyl-CoA dehydrogenase / enoyl-CoA hydratase / 3-hydroxybutyryl-CoA epimerase: fadJ; 3-hydroxyacyl-CoA dehydrogenase / enoyl-CoA hydratase / 3-hydroxybutyryl-CoA epimerase / enoyl-CoA isomerase: fadB.
4. 3-Oxopalmitoyl-CoA <=> Tetradecanoyl-CoA + Acetyl-CoA. Tetradecanoyl-CoA + Acetyl-CoA <=> CoA + 3-Oxopalmitoyl-CoA (R03991, EC 2.3.1.16). Catalysed by acetyl-CoA acyltransferase: fadI (H650_07575), fadA (H650_16360).
5. Tetradecanoyl-CoA <=> trans-Tetradec-2-enoyl-CoA. Tetradecanoyl-CoA + FAD <=> trans-Tetradec-2-enoyl-CoA + FADH2 (R03990, EC 1.3.99.-). Catalysed by acyl-CoA dehydrogenase: fadE.
6. trans-Tetradec-2-enoyl-CoA <=> (S)-3-Hydroxytetradecanoyl-CoA. (S)-3-Hydroxytetradecanoyl-CoA <=> trans-Tetradec-2-enoyl-CoA + H2O (R04740, EC 4.2.1.17). Catalysed by 3-hydroxyacyl-CoA dehydrogenase / enoyl-CoA hydratase / 3-hydroxybutyryl-CoA epimerase: fadJ; 3-hydroxyacyl-CoA dehydrogenase / enoyl-CoA hydratase / 3-hydroxybutyryl-CoA epimerase / enoyl-CoA isomerase: fadB.
7. (S)-3-Hydroxytetradecanoyl-CoA <=> 3-Oxotetradecanoyl-CoA. (S)-3-Hydroxytetradecanoyl-CoA + NAD+ <=> 3-Oxotetradecanoyl-CoA + NADH (R04739, EC 1.1.1.35). Catalysed by 3-hydroxyacyl-CoA dehydrogenase / enoyl-CoA hydratase / 3-hydroxybutyryl-CoA epimerase: fadJ; 3-hydroxyacyl-CoA dehydrogenase / enoyl-CoA hydratase / 3-hydroxybutyryl-CoA epimerase / enoyl-CoA isomerase: fadB.
8. 3-Oxotetradecanoyl-CoA <=> Lauroyl-CoA + Acetyl-CoA. Lauroyl-CoA + Acetyl-CoA <=> CoA + 3-Oxotetradecanoyl-CoA (R03858, EC 2.3.1.16). Catalysed by acetyl-CoA acyltransferase: fadI, fadA.
9. Lauroyl-CoA <=> 2-trans-Dodecenoyl-CoA. Lauroyl-CoA + FAD <=> 2-trans-Dodecenoyl-CoA + FADH2 (R03857, EC 1.3.99.-). Catalysed by acyl-CoA dehydrogenase: fadE.
10. 2-trans-Dodecenoyl-CoA <=> (S)-3-Hydroxydodecanoyl-CoA. (S)-3-Hydroxydodecanoyl-CoA <=> 2-trans-Dodecenoyl-CoA + H2O (R04170, EC 4.2.1.17). Catalysed by 3-hydroxyacyl-CoA dehydrogenase / enoyl-CoA hydratase / 3-hydroxybutyryl-CoA epimerase: fadJ; 3-hydroxyacyl-CoA dehydrogenase / enoyl-CoA hydratase / 3-hydroxybutyryl-CoA epimerase / enoyl-CoA isomerase: fadB.
11. (S)-3-Hydroxydodecanoyl-CoA <=> 3-Oxododecanoyl-CoA. (S)-3-Hydroxydodecanoyl-CoA + NAD+ <=> 3-Oxododecanoyl-CoA + NADH + H+ (R04741, EC 1.1.1.35). Catalysed by 3-hydroxyacyl-CoA dehydrogenase / enoyl-CoA hydratase / 3-hydroxybutyryl-CoA epimerase: fadJ; 3-hydroxyacyl-CoA dehydrogenase / enoyl-CoA hydratase / 3-hydroxybutyryl-CoA epimerase / enoyl-CoA isomerase: fadB.
12. 3-Oxododecanoyl-CoA <=> Decanoyl-CoA + Acetyl-CoA. Decanoyl-CoA + Acetyl-CoA <=> CoA + 3-Oxododecanoyl-CoA (R04742, EC 2.3.1.16). Catalysed by acetyl-CoA acyltransferase: fadI, fadA.
13. Decanoyl-CoA <=> trans-Dec-2-enoyl-CoA. Decanoyl-CoA + FAD <=> trans-Dec-2-enoyl-CoA + FADH2 (R04754, EC 1.3.99.-). Catalysed by acyl-CoA dehydrogenase: fadE.
14. trans-Dec-2-enoyl-CoA <=> (S)-Hydroxydecanoyl-CoA. (S)-Hydroxydecanoyl-CoA <=> trans-Dec-2-enoyl-CoA + H2O (R04744, EC 4.2.1.17). Catalysed by 3-hydroxyacyl-CoA dehydrogenase / enoyl-CoA hydratase / 3-hydroxybutyryl-CoA epimerase: fadJ; 3-hydroxyacyl-CoA dehydrogenase / enoyl-CoA hydratase / 3-hydroxybutyryl-CoA epimerase / enoyl-CoA isomerase: fadB.
15. (S)-Hydroxydecanoyl-CoA <=> 3-Oxodecanoyl-CoA. Reaction R04743. No gene is listed for this step.
16. 3-Oxodecanoyl-CoA <=> Octanoyl-CoA + Acetyl-CoA. Octanoyl-CoA + Acetyl-CoA <=> CoA + 3-Oxodecanoyl-CoA (R03778, EC 2.3.1.16). Catalysed by acetyl-CoA acyltransferase: fadI, fadA.
17. Octanoyl-CoA <=> trans-Oct-2-enoyl-CoA. Octanoyl-CoA + FAD <=> trans-Oct-2-enoyl-CoA + FADH2 (R03777, EC 1.3.99.-). Catalysed by acyl-CoA dehydrogenase: fadE.
18. trans-Oct-2-enoyl-CoA <=> (S)-3-Hydroxyoctanoyl-CoA. (S)-3-Hydroxyoctanoyl-CoA <=> trans-Oct-2-enoyl-CoA + H2O (R04746, EC 4.2.1.17). Catalysed by 3-hydroxyacyl-CoA dehydrogenase / enoyl-CoA hydratase / 3-hydroxybutyryl-CoA epimerase: fadJ; 3-hydroxyacyl-CoA dehydrogenase / enoyl-CoA hydratase / 3-hydroxybutyryl-CoA epimerase / enoyl-CoA isomerase: fadB.
19. (S)-3-Hydroxyoctanoyl-CoA <=> 3-Oxooctanoyl-CoA. (S)-3-Hydroxyoctanoyl-CoA + NAD+ <=> 3-Oxooctanoyl-CoA + NADH + H+ (R04745, EC 1.1.1.35). Catalysed by 3-hydroxyacyl-CoA dehydrogenase / enoyl-CoA hydratase / 3-hydroxybutyryl-CoA epimerase: fadJ; 3-hydroxyacyl-CoA dehydrogenase / enoyl-CoA hydratase / 3-hydroxybutyryl-CoA epimerase / enoyl-CoA isomerase: fadB.
20. 3-Oxooctanoyl-CoA <=> Hexanoyl-CoA + Acetyl-CoA. Hexanoyl-CoA + Acetyl-CoA <=> CoA + 3-Oxooctanoyl-CoA (R04747, EC 2.3.1.16). Catalysed by acetyl-CoA acyltransferase: fadI, fadA.
21. Hexanoyl-CoA <=> trans-Hex-2-enoyl-CoA. Hexanoyl-CoA + FAD <=> trans-Hex-2-enoyl-CoA + FADH2 (R04751, EC 1.3.99.-). Catalysed by acyl-CoA dehydrogenase: fadE.
22. trans-Hex-2-enoyl-CoA <=> (S)-Hydroxyhexanoyl-CoA. (S)-Hydroxyhexanoyl-CoA <=> trans-Hex-2-enoyl-CoA + H2O (R04749, EC 4.2.1.17). Catalysed by 3-hydroxyacyl-CoA dehydrogenase / enoyl-CoA hydratase / 3-hydroxybutyryl-CoA epimerase: fadJ; 3-hydroxyacyl-CoA dehydrogenase / enoyl-CoA hydratase / 3-hydroxybutyryl-CoA epimerase / enoyl-CoA isomerase: fadB.
23. (S)-Hydroxyhexanoyl-CoA <=> 3-Oxohexanoyl-CoA. (S)-Hydroxyhexanoyl-CoA + NAD+ <=> 3-Oxohexanoyl-CoA + NADH + H+ (R04748, EC 1.1.1.35). Catalysed by 3-hydroxyacyl-CoA dehydrogenase / enoyl-CoA hydratase / 3-hydroxybutyryl-CoA epimerase: fadJ; 3-hydroxyacyl-CoA dehydrogenase / enoyl-CoA hydratase / 3-hydroxybutyryl-CoA epimerase / enoyl-CoA isomerase: fadB.
24. 3-Oxohexanoyl-CoA <=> Butanoyl-CoA + Acetyl-CoA. Acetyl-CoA + Butanoyl-CoA <=> CoA + 3-Oxohexanoyl-CoA (R01177, EC 2.3.1.16, 2.3.1.9). Catalysed by acetyl-CoA C-acetyltransferase: H650_03760, H650_10500; acetyl-CoA acyltransferase: fadI, fadA.
25. Butanoyl-CoA <=> Crotonoyl-CoA. Butanoyl-CoA + FAD <=> FADH2 + Crotonoyl-CoA (R01175, EC 1.3.99.-). Catalysed by acyl-CoA dehydrogenase: fadE.
26. Crotonoyl-CoA <=> (S)-3-Hydroxybutanoyl-CoA. (S)-3-Hydroxybutanoyl-CoA <=> Crotonoyl-CoA + H2O (R03026, EC 4.2.1.17). Catalysed by 3-hydroxyacyl-CoA dehydrogenase / enoyl-CoA hydratase / 3-hydroxybutyryl-CoA epimerase: fadJ; 3-hydroxyacyl-CoA dehydrogenase / enoyl-CoA hydratase / 3-hydroxybutyryl-CoA epimerase / enoyl-CoA isomerase: fadB.
27. (S)-3-Hydroxybutanoyl-CoA <=> Acetoacetyl-CoA. (S)-3-Hydroxybutanoyl-CoA + NAD+ <=> Acetoacetyl-CoA + NADH + H+ (R01975, EC 1.1.1.35). Catalysed by 3-hydroxyacyl-CoA dehydrogenase / enoyl-CoA hydratase / 3-hydroxybutyryl-CoA epimerase: fadJ; 3-hydroxyacyl-CoA dehydrogenase / enoyl-CoA hydratase / 3-hydroxybutyryl-CoA epimerase / enoyl-CoA isomerase: fadB.
28. Acetoacetyl-CoA <=> Acetyl-CoA. 2 Acetyl-CoA <=> CoA + Acetoacetyl-CoA (R00238, EC 2.3.1.16, 2.3.1.9). Catalysed by acetyl-CoA C-acetyltransferase: H650_03760, H650_10500; acetyl-CoA acyltransferase: fadI, fadA.

Tetrahydrofolate biosynthesis, GTP => THF (module M00126, complete in this genome):
1. GTP <=> Formamidopyrimidine nucleoside triphosphate. GTP + H2O <=> Formamidopyrimidine nucleoside triphosphate (R00428, EC 3.5.4.16). Catalysed by GTP cyclohydrolase IA: H650_06535.
2. Formamidopyrimidine nucleoside triphosphate <=> 2,5-Diaminopyrimidine nucleoside triphosphate. Formamidopyrimidine nucleoside triphosphate + H2O <=> 2,5-Diaminopyrimidine nucleoside triphosphate + Formate (R05046, EC 3.5.4.16). Catalysed by GTP cyclohydrolase IA: H650_06535.
3. 2,5-Diaminopyrimidine nucleoside triphosphate <=> 2,5-Diamino-6-(5'-triphosphoryl-3',4'-trihydroxy-2'-oxopentyl)-amino-4-oxopyrimidine (R05048, EC 3.5.4.16). Catalysed by GTP cyclohydrolase IA: H650_06535.
4. 2,5-Diamino-6-(5'-triphosphoryl-3',4'-trihydroxy-2'-oxopentyl)-amino-4-oxopyrimidine <=> 7,8-Dihydroneopterin 3'-triphosphate. 7,8-Dihydroneopterin 3'-triphosphate + H2O <=> 2,5-Diamino-6-(5'-triphosphoryl-3',4'-trihydroxy-2'-oxopentyl)-amino-4-oxopyrimidine (R04639, EC 3.5.4.16). Catalysed by GTP cyclohydrolase IA: H650_06535.
5. 7,8-Dihydroneopterin 3'-triphosphate <=> Dihydroneopterin phosphate. 7,8-Dihydroneopterin 3'-triphosphate + H2O <=> Dihydroneopterin phosphate + Diphosphate (R04638, EC 3.6.1.67). Catalysed by dihydroneopterin triphosphate diphosphatase: nudB (H650_05060), H650_07820.
6. Dihydroneopterin phosphate <=> 7,8-Dihydroneopterin. Reaction R04621. No gene is listed for this step.
  Alternative to steps 5-6: 7,8-Dihydroneopterin 3'-triphosphate <=> 7,8-Dihydroneopterin. 7,8-Dihydroneopterin 3'-triphosphate + 3 H2O <=> 7,8-Dihydroneopterin + 3 Orthophosphate (R04620, EC 3.1.3.1). Catalysed by alkaline phosphatase: H650_20355.
7. 7,8-Dihydroneopterin <=> 6-(Hydroxymethyl)-7,8-dihydropterin. 7,8-Dihydroneopterin <=> Glycolaldehyde + 6-(Hydroxymethyl)-7,8-dihydropterin (R03504, EC 4.1.2.25). Catalysed by 7,8-dihydroneopterin aldolase/epimerase/oxygenase: folB (H650_11725).
8. 6-(Hydroxymethyl)-7,8-dihydropterin <=> 6-Hydroxymethyl-7,8-dihydropterin diphosphate. ATP + 6-(Hydroxymethyl)-7,8-dihydropterin <=> AMP + 6-Hydroxymethyl-7,8-dihydropterin diphosphate (R03503, EC 2.7.6.3). Catalysed by 2-amino-4-hydroxy-6-hydroxymethyldihydropteridine diphosphokinase: H650_19505.
9. From the product of step 7: 6-(Hydroxymethyl)-7,8-dihydropterin <=> Dihydropteroate. 6-(Hydroxymethyl)-7,8-dihydropterin + 4-Aminobenzoate <=> Dihydropteroate + H2O (R03066, EC 2.5.1.15). Catalysed by dihydropteroate synthase: folP (H650_12420).
10. From the product of step 8: 6-Hydroxymethyl-7,8-dihydropterin diphosphate <=> Dihydropteroate. 6-Hydroxymethyl-7,8-dihydropterin diphosphate + 4-Aminobenzoate <=> Diphosphate + Dihydropteroate (R03067, EC 2.5.1.15). Catalysed by dihydropteroate synthase: folP.
11. Dihydropteroate <=> Dihydrofolate. ATP + Dihydropteroate + L-Glutamate <=> ADP + Orthophosphate + Dihydrofolate (R02237, EC 6.3.2.12, 6.3.2.17). Catalysed by dihydrofolate synthase / folylpolyglutamate synthase: H650_07475.
12. Dihydrofolate <=> Tetrahydrofolate. Tetrahydrofolate + NAD+ <=> Dihydrofolate + NADH + H+ (R00936, EC 1.5.1.3). Catalysed by dihydrofolate reductase: folA (H650_19080). Alternatively: Tetrahydrofolate + NADP+ <=> Dihydrofolate + NADPH + H+ (R00939, EC 1.5.1.3). Catalysed by dihydrofolate reductase: folA.

Citrate cycle (TCA cycle, Krebs cycle) (module M00009, complete in this genome):
1. Acetyl-CoA + Oxaloacetate <=> Citrate. Citrate + CoA <=> Acetyl-CoA + H2O + Oxaloacetate (R00351, EC 2.3.3.1). Catalysed by citrate synthase: gltA (H650_22310).
2. Citrate <=> Isocitrate. Citrate <=> cis-Aconitate + H2O (R01325, EC 4.2.1.3). Catalysed by aconitate hydratase: H650_01920; aconitate hydratase 2 / 2-methylisocitrate dehydratase: H650_19430. Then: Isocitrate <=> cis-Aconitate + H2O (R01900, EC 4.2.1.3). Catalysed by aconitate hydratase: H650_01920; aconitate hydratase 2 / 2-methylisocitrate dehydratase: H650_19430. Alternatively: Citrate <=> Isocitrate (R01324, EC 4.2.1.3). Catalysed by aconitate hydratase: H650_01920; aconitate hydratase 2 / 2-methylisocitrate dehydratase: H650_19430.
3. Isocitrate <=> 2-Oxoglutarate. Isocitrate + NADP+ <=> Oxalosuccinate + NADPH + H+ (R01899, EC 1.1.1.42). Catalysed by isocitrate dehydrogenase: H650_24790. Then: Oxalosuccinate <=> 2-Oxoglutarate + CO2 (R00268, EC 1.1.1.42). Catalysed by isocitrate dehydrogenase: H650_24790. Alternatively: Isocitrate + NADP+ <=> 2-Oxoglutarate + CO2 + NADPH + H+ (R00267, EC 1.1.1.42). Catalysed by isocitrate dehydrogenase: H650_24790.
4. 2-Oxoglutarate + Enzyme N6-(lipoyl)lysine => [Dihydrolipoyllysine-residue succinyltransferase] S-succinyldihydrolipoyllysine. 2-Oxoglutarate + Thiamin diphosphate <=> 3-Carboxy-1-hydroxypropyl-ThPP + CO2 (R00621, EC 1.2.4.2). Catalysed by 2-oxoglutarate dehydrogenase E1 component: H650_22335. Then: 3-Carboxy-1-hydroxypropyl-ThPP + Enzyme N6-(lipoyl)lysine <=> [Dihydrolipoyllysine-residue succinyltransferase] S-succinyldihydrolipoyllysine + Thiamin diphosphate (R03316, EC 1.2.4.2). Catalysed by 2-oxoglutarate dehydrogenase E1 component: H650_22335. Alternatively: 2-Oxoglutarate + Enzyme N6-(lipoyl)lysine <=> [Dihydrolipoyllysine-residue succinyltransferase] S-succinyldihydrolipoyllysine + CO2 (R01700, EC 1.2.4.2). Catalysed by 2-oxoglutarate dehydrogenase E1 component: H650_22335.
5. [Dihydrolipoyllysine-residue succinyltransferase] S-succinyldihydrolipoyllysine => Succinyl-CoA + Enzyme N6-(dihydrolipoyl)lysine. Succinyl-CoA + Enzyme N6-(dihydrolipoyl)lysine <=> CoA + [Dihydrolipoyllysine-residue succinyltransferase] S-succinyldihydrolipoyllysine (R02570, EC 2.3.1.61). Catalysed by 2-oxoglutarate dehydrogenase E2 component (dihydrolipoamide succinyltransferase): H650_22340.
6. Enzyme N6-(dihydrolipoyl)lysine <=> Enzyme N6-(lipoyl)lysine. Enzyme N6-(dihydrolipoyl)lysine + NAD+ <=> Enzyme N6-(lipoyl)lysine + NADH + H+ (R07618, EC 1.8.1.4). Catalysed by dihydrolipoyl dehydrogenase: H650_19415.
7. Succinyl-CoA <=> Succinate. ATP + Succinate + CoA <=> ADP + Orthophosphate + Succinyl-CoA (R00405, EC 6.2.1.5). Catalysed by succinyl-CoA synthetase alpha subunit: H650_22350; succinyl-CoA synthetase beta subunit: sucC (H650_22345).
8. Succinate <=> Fumarate. Quinone + Succinate <=> Hydroquinone + Fumarate (R02164, EC 1.3.5.1). Catalysed by succinate dehydrogenase flavoprotein subunit: sdhA (H650_22325); succinate dehydrogenase iron-sulfur subunit: sdhB (H650_22330); succinate dehydrogenase cytochrome b subunit: sdhC (H650_22315); succinate dehydrogenase membrane anchor subunit: sdhD (H650_22320); succinate dehydrogenase flavoprotein subunit: H650_17450; succinate dehydrogenase iron-sulfur subunit: H650_17445; succinate dehydrogenase subunit C: H650_17440; succinate dehydrogenase subunit D: H650_17435.
9. Fumarate <=> (S)-Malate. (S)-Malate <=> Fumarate + H2O (R01082, EC 4.2.1.2). Catalysed by fumarate hydratase D: H650_04310; fumarate hydratase, class I: H650_00995, H650_03855; fumarate hydratase, class II: fumC (H650_03850).
10. (S)-Malate <=> Oxaloacetate. (S)-Malate + NAD+ <=> Oxaloacetate + NADH + H+ (R00342, EC 1.1.1.37). Catalysed by malate dehydrogenase: H650_12645. Alternatively: (S)-Malate + Quinone <=> Oxaloacetate + Hydroquinone (R00361, EC 1.1.5.4). Catalysed by malate dehydrogenase (quinone): H650_01030, H650_07075.

De novo purine biosynthesis, PRPP + glutamine => IMP (module M00048, complete in this genome):
1. 5-Phospho-alpha-D-ribose 1-diphosphate + L-Glutamine <=> 5-Phosphoribosylamine. 5-Phosphoribosylamine + Diphosphate + L-Glutamate <=> L-Glutamine + 5-Phospho-alpha-D-ribose 1-diphosphate + H2O (R01072, EC 2.4.2.14). Catalysed by amidophosphoribosyltransferase: H650_07460.
2. 5-Phosphoribosylamine <=> 5'-Phosphoribosylglycinamide. ATP + 5-Phosphoribosylamine + Glycine <=> ADP + Orthophosphate + 5'-Phosphoribosylglycinamide (R04144, EC 6.3.4.13). Catalysed by phosphoribosylamine---glycine ligase: H650_16595.
3. 5'-Phosphoribosylglycinamide <=> 5'-Phosphoribosyl-N-formylglycinamide. 10-Formyltetrahydrofolate + 5'-Phosphoribosylglycinamide <=> Tetrahydrofolate + 5'-Phosphoribosyl-N-formylglycinamide (R04325, EC 2.1.2.2). Catalysed by phosphoribosylglycinamide formyltransferase 1: H650_08275. Alternatively: Formate + ATP + 5'-Phosphoribosylglycinamide <=> ADP + Orthophosphate + 5'-Phosphoribosyl-N-formylglycinamide (R06974, EC 6.3.1.21). Catalysed by phosphoribosylglycinamide formyltransferase 2: H650_04975.
4. 5'-Phosphoribosyl-N-formylglycinamide <=> 2-(Formamido)-N1-(5'-phosphoribosyl)acetamidine. ATP + 5'-Phosphoribosyl-N-formylglycinamide + L-Glutamine + H2O <=> ADP + Orthophosphate + 2-(Formamido)-N1-(5'-phosphoribosyl)acetamidine + L-Glutamate (R04463, EC 6.3.5.3). Catalysed by phosphoribosylformylglycinamidine synthase: H650_08555.
5. 2-(Formamido)-N1-(5'-phosphoribosyl)acetamidine <=> Aminoimidazole ribotide. ATP + 2-(Formamido)-N1-(5'-phosphoribosyl)acetamidine <=> ADP + Orthophosphate + Aminoimidazole ribotide (R04208, EC 6.3.3.1). Catalysed by phosphoribosylformylglycinamidine cyclo-ligase: H650_08270.
6. Aminoimidazole ribotide <=> 5-Carboxyamino-1-(5-phospho-D-ribosyl)imidazole. ATP + Aminoimidazole ribotide + HCO3- <=> ADP + Orthophosphate + 5-Carboxyamino-1-(5-phospho-D-ribosyl)imidazole (R07404, EC 6.3.4.18). Catalysed by 5-(carboxyamino)imidazole ribonucleotide synthase: H650_21100.
7. 5-Carboxyamino-1-(5-phospho-D-ribosyl)imidazole <=> 1-(5-Phospho-D-ribosyl)-5-amino-4-imidazolecarboxylate (R07405, EC 5.4.99.18). Catalysed by 5-(carboxyamino)imidazole ribonucleotide mutase: purE (H650_21105).
8. 1-(5-Phospho-D-ribosyl)-5-amino-4-imidazolecarboxylate <=> 1-(5'-Phosphoribosyl)-5-amino-4-(N-succinocarboxamide)-imidazole. ATP + 1-(5-Phospho-D-ribosyl)-5-amino-4-imidazolecarboxylate + L-Aspartate <=> ADP + Orthophosphate + 1-(5'-Phosphoribosyl)-5-amino-4-(N-succinocarboxamide)-imidazole (R04591, EC 6.3.2.6). Catalysed by phosphoribosylaminoimidazole-succinocarboxamide synthase: H650_08155.
9. 1-(5'-Phosphoribosyl)-5-amino-4-(N-succinocarboxamide)-imidazole <=> 1-(5'-Phosphoribosyl)-5-amino-4-imidazolecarboxamide. 1-(5'-Phosphoribosyl)-5-amino-4-(N-succinocarboxamide)-imidazole <=> Fumarate + 1-(5'-Phosphoribosyl)-5-amino-4-imidazolecarboxamide (R04559, EC 4.3.2.2). Catalysed by adenylosuccinate lyase: H650_24765.
10. 1-(5'-Phosphoribosyl)-5-amino-4-imidazolecarboxamide <=> 1-(5'-Phosphoribosyl)-5-formamido-4-imidazolecarboxamide. 10-Formyltetrahydrofolate + 1-(5'-Phosphoribosyl)-5-amino-4-imidazolecarboxamide <=> Tetrahydrofolate + 1-(5'-Phosphoribosyl)-5-formamido-4-imidazolecarboxamide (R04560, EC 2.1.2.3). Catalysed by phosphoribosylaminoimidazolecarboxamide formyltransferase / IMP cyclohydrolase: H650_16600.
11. 1-(5'-Phosphoribosyl)-5-formamido-4-imidazolecarboxamide <=> IMP. IMP + H2O <=> 1-(5'-Phosphoribosyl)-5-formamido-4-imidazolecarboxamide (R01127, EC 3.5.4.10). Catalysed by phosphoribosylaminoimidazolecarboxamide formyltransferase / IMP cyclohydrolase: H650_16600.

Pentose phosphate pathway (Pentose phosphate cycle) (module M00004, complete in this genome):
1. beta-D-Glucose 6-phosphate <=> D-Glucono-1,5-lactone 6-phosphate. beta-D-Glucose 6-phosphate + NADP+ <=> D-Glucono-1,5-lactone 6-phosphate + NADPH + H+ (R02736, EC 1.1.1.363, 1.1.1.49). Catalysed by glucose-6-phosphate 1-dehydrogenase: H650_04990. Alternatively: beta-D-Glucose 6-phosphate + NAD+ <=> D-Glucono-1,5-lactone 6-phosphate + NADH + H+ (R10907, EC 1.1.1.363). Catalysed by glucose-6-phosphate 1-dehydrogenase: H650_04990.
2. D-Glucono-1,5-lactone 6-phosphate <=> 6-Phospho-D-gluconate. D-Glucono-1,5-lactone 6-phosphate + H2O <=> 6-Phospho-D-gluconate (R02035, EC 3.1.1.31). Catalysed by 6-phosphogluconolactonase: H650_17890, H650_22540.
